Pathway: Biosynthesis of cofactors - Paenibacillus kyungheensis
KEGG pathway pka01240
Organism: Paenibacillus kyungheensis (Prokaryotes > Bacteria > Bacilli > Paenibacillus)
Genes are placed on KEGG's reference pathway by orthology. The organism may not use every step.
Only part of this genome's gene assignments is listed here.
Class: Pathway map

Riboflavin biosynthesis, plants and bacteria, GTP => riboflavin/FMN/FAD (module M00125, complete in this genome)
1. GTP => 2,5-Diamino-6-(5-phospho-D-ribosylamino)pyrimidin-4(3H)-one. GTP + 4 H2O <=> Formate + 2,5-Diamino-6-(5-phospho-D-ribosylamino)pyrimidin-4(3H)-one + 2 Orthophosphate (R00425, EC 3.5.4.25). Catalysed by GTP cyclohydrolase II: PQ456_01775; 3,4-dihydroxy 2-butanone 4-phosphate synthase / GTP cyclohydrolase II: ribB (PQ456_14295).
2. 2,5-Diamino-6-(5-phospho-D-ribosylamino)pyrimidin-4(3H)-one => 5-Amino-6-(5'-phosphoribosylamino)uracil. 2,5-Diamino-6-(5-phospho-D-ribosylamino)pyrimidin-4(3H)-one + H2O <=> 5-Amino-6-(5'-phosphoribosylamino)uracil + Ammonia (R03459, EC 3.5.4.26). Catalysed by diaminohydroxyphosphoribosylaminopyrimidine deaminase / 5-amino-6-(5-phosphoribosylamino)uracil reductase: ribD (PQ456_14305).
3. 5-Amino-6-(5'-phosphoribosylamino)uracil => 5-Amino-6-(5'-phospho-D-ribitylamino)uracil. 5-Amino-6-(5'-phospho-D-ribitylamino)uracil + NADP+ <=> 5-Amino-6-(5'-phosphoribosylamino)uracil + NADPH + H+ (R03458, EC 1.1.1.193). Catalysed by diaminohydroxyphosphoribosylaminopyrimidine deaminase / 5-amino-6-(5-phosphoribosylamino)uracil reductase: ribD.
4. 5-Amino-6-(5'-phospho-D-ribitylamino)uracil => 5-Amino-6-(1-D-ribitylamino)uracil. 5-Amino-6-(5'-phospho-D-ribitylamino)uracil + H2O <=> 5-Amino-6-(1-D-ribitylamino)uracil + Orthophosphate (R07280, EC 3.1.3.104). Catalysed by 5-amino-6-(5-phospho-D-ribitylamino)uracil phosphatase: PQ456_18025.
5. New starting compound: D-Ribulose 5-phosphate => L-3,4-Dihydroxybutan-2-one 4-phosphate. D-Ribulose 5-phosphate <=> L-3,4-Dihydroxybutan-2-one 4-phosphate + Formate (R07281, EC 4.1.99.12). Catalysed by 3,4-dihydroxy 2-butanone 4-phosphate synthase: ribB.
6. 5-Amino-6-(1-D-ribitylamino)uracil + L-3,4-Dihydroxybutan-2-one 4-phosphate => 6,7-Dimethyl-8-(D-ribityl)lumazine. 5-Amino-6-(1-D-ribitylamino)uracil + L-3,4-Dihydroxybutan-2-one 4-phosphate <=> 6,7-Dimethyl-8-(D-ribityl)lumazine + 2 H2O + Orthophosphate (R04457, EC 2.5.1.78). Catalysed by 6,7-dimethyl-8-ribityllumazine synthase: ribE (PQ456_14290).
7. 6,7-Dimethyl-8-(D-ribityl)lumazine => Riboflavin. 2 6,7-Dimethyl-8-(D-ribityl)lumazine <=> Riboflavin + 5-Amino-6-(1-D-ribitylamino)uracil (R00066, EC 2.5.1.9). Catalysed by riboflavin synthase: ribE (PQ456_14300).
8. Riboflavin => FMN. ATP + Riboflavin <=> ADP + FMN (R00549, EC 2.7.1.26). Catalysed by riboflavin kinase / FMN adenylyltransferase: PQ456_09000.
9. FMN => FAD. ATP + FMN <=> Diphosphate + FAD (R00161, EC 2.7.7.2). Catalysed by riboflavin kinase / FMN adenylyltransferase: PQ456_09000.

Heme biosynthesis, bacteria, glutamyl-tRNA => coproporphyrin III => heme (module M00926, complete in this genome)
1. L-Glutamyl-tRNA(Glu) => (S)-4-Amino-5-oxopentanoate. L-Glutamyl-tRNA(Glu) + NADPH + H+ <=> (S)-4-Amino-5-oxopentanoate + tRNA(Glu) + NADP+ (R04109, EC 1.2.1.70). Catalysed by glutamyl-tRNA reductase: hemA (PQ456_17270).
2. (S)-4-Amino-5-oxopentanoate => 5-Aminolevulinate. 5-Aminolevulinate <=> (S)-4-Amino-5-oxopentanoate (R02272, EC 5.4.3.8). Catalysed by glutamate-1-semialdehyde 2,1-aminomutase: PQ456_03005, hemL (PQ456_17240).
3. 5-Aminolevulinate => Porphobilinogen. 2 5-Aminolevulinate <=> Porphobilinogen + 2 H2O (R00036, EC 4.2.1.24). Catalysed by porphobilinogen synthase: hemB (PQ456_17245).
4. Porphobilinogen => Hydroxymethylbilane. 4 Porphobilinogen + H2O <=> Hydroxymethylbilane + 4 Ammonia (R00084, EC 2.5.1.61). Catalysed by hydroxymethylbilane synthase: hemC (PQ456_17255).
5. Hydroxymethylbilane => Uroporphyrinogen III. Hydroxymethylbilane <=> Uroporphyrinogen III + H2O (R03165, EC 4.2.1.75). Catalysed by uroporphyrinogen-III synthase: PQ456_10455; uroporphyrinogen III methyltransferase / synthase: cobA (PQ456_17250).
6. Uroporphyrinogen III => Coproporphyrinogen III. Uroporphyrinogen III <=> Coproporphyrinogen III + 4 CO2 (R03197, EC 4.1.1.37). Catalysed by uroporphyrinogen decarboxylase: hemE (PQ456_07670).
7. Coproporphyrinogen III => Coproporphyrin III. Coproporphyrinogen III + 3 Oxygen <=> Coproporphyrin III + 3 Hydrogen peroxide (R04178, EC 1.3.3.15). Catalysed by protoporphyrinogen/coproporphyrinogen III oxidase: hemG (PQ456_07680).
8. Coproporphyrin III => Fe-coproporphyrin III. Fe-coproporphyrin III + 2 H+ <=> Coproporphyrin III + Fe2+ (R11329, EC 4.99.1.9). Catalysed by protoporphyrin/coproporphyrin ferrochelatase: hemH (PQ456_07675).
9. Fe-coproporphyrin III => Heme. Fe-coproporphyrin III + 2 Hydrogen peroxide <=> Heme + 2 CO2 + 4 H2O (R11522, EC 1.3.98.5). Catalysed by hydrogen peroxide-dependent heme synthase: PQ456_17860.

Siroheme biosynthesis, glutamyl-tRNA => siroheme (module M00846, complete in this genome)
1. L-Glutamyl-tRNA(Glu) => (S)-4-Amino-5-oxopentanoate. Reaction R04109 (hemA), as in step 1 of module M00926.
2. (S)-4-Amino-5-oxopentanoate => 5-Aminolevulinate. Reaction R02272 (PQ456_03005, hemL), as in step 2 of module M00926.
3. 5-Aminolevulinate => Porphobilinogen. Reaction R00036 (hemB), as in step 3 of module M00926.
4. Porphobilinogen => Hydroxymethylbilane. Reaction R00084 (hemC), as in step 4 of module M00926.
5. Hydroxymethylbilane => Uroporphyrinogen III. Reaction R03165 (PQ456_10455, cobA), as in step 5 of module M00926.
6. Uroporphyrinogen III => Precorrin 2. 2 S-Adenosyl-L-methionine + Uroporphyrinogen III <=> 2 S-Adenosyl-L-homocysteine + Precorrin 2 (R03194, EC 2.1.1.107). Catalysed by uroporphyrin-III C-methyltransferase: cobA (PQ456_20785); uroporphyrinogen III methyltransferase / synthase: cobA.
7. Precorrin 2 => Sirohydrochlorin. Precorrin 2 + NAD+ <=> Sirohydrochlorin + NADH + H+ (R03947, EC 1.3.1.76). Catalysed by precorrin-2 dehydrogenase: PQ456_17260.
8. Sirohydrochlorin => Siroheme. Siroheme + 2 H+ <=> Fe2+ + Sirohydrochlorin (R02864, EC 4.99.1.4). Catalysed by sirohydrochlorin ferrochelatase: PQ456_03750.

Tetrahydrofolate biosynthesis, GTP => THF (module M00126, complete in this genome)
1. GTP => Formamidopyrimidine nucleoside triphosphate. GTP + H2O <=> Formamidopyrimidine nucleoside triphosphate (R00428, EC 3.5.4.16). Catalysed by GTP cyclohydrolase IA: folE (PQ456_02845).
2. Formamidopyrimidine nucleoside triphosphate => 2,5-Diaminopyrimidine nucleoside triphosphate. Formamidopyrimidine nucleoside triphosphate + H2O <=> 2,5-Diaminopyrimidine nucleoside triphosphate + Formate (R05046, EC 3.5.4.16). Catalysed by GTP cyclohydrolase IA: folE.
3. 2,5-Diaminopyrimidine nucleoside triphosphate <=> 2,5-Diamino-6-(5'-triphosphoryl-3',4'-trihydroxy-2'-oxopentyl)-amino-4-oxopyrimidine (R05048, EC 3.5.4.16). Catalysed by GTP cyclohydrolase IA: folE.
4. 2,5-Diamino-6-(5'-triphosphoryl-3',4'-trihydroxy-2'-oxopentyl)-amino-4-oxopyrimidine => 7,8-Dihydroneopterin 3'-triphosphate. 7,8-Dihydroneopterin 3'-triphosphate + H2O <=> 2,5-Diamino-6-(5'-triphosphoryl-3',4'-trihydroxy-2'-oxopentyl)-amino-4-oxopyrimidine (R04639, EC 3.5.4.16). Catalysed by GTP cyclohydrolase IA: folE.
5. 7,8-Dihydroneopterin 3'-triphosphate => Dihydroneopterin phosphate. Reaction R04638.
6. Dihydroneopterin phosphate => 7,8-Dihydroneopterin. Reaction R04621.
- Alternative to steps 5-6: 7,8-Dihydroneopterin 3'-triphosphate => 7,8-Dihydroneopterin. 7,8-Dihydroneopterin 3'-triphosphate + 3 H2O <=> 7,8-Dihydroneopterin + 3 Orthophosphate (R04620, EC 3.1.3.1). Catalysed by alkaline phosphatase: PQ456_09535, PQ456_21525.
7. 7,8-Dihydroneopterin => 6-(Hydroxymethyl)-7,8-dihydropterin. 7,8-Dihydroneopterin <=> Glycolaldehyde + 6-(Hydroxymethyl)-7,8-dihydropterin (R03504, EC 4.1.2.25). Catalysed by 7,8-dihydroneopterin aldolase/epimerase/oxygenase: folB (PQ456_00290).
8. 6-(Hydroxymethyl)-7,8-dihydropterin => 6-Hydroxymethyl-7,8-dihydropterin diphosphate. ATP + 6-(Hydroxymethyl)-7,8-dihydropterin <=> AMP + 6-Hydroxymethyl-7,8-dihydropterin diphosphate (R03503, EC 2.7.6.3). Catalysed by 2-amino-4-hydroxy-6-hydroxymethyldihydropteridine diphosphokinase: folK (PQ456_00295).
9. From the product of step 7: 6-(Hydroxymethyl)-7,8-dihydropterin => Dihydropteroate. 6-(Hydroxymethyl)-7,8-dihydropterin + 4-Aminobenzoate <=> Dihydropteroate + H2O (R03066, EC 2.5.1.15). Catalysed by dihydropteroate synthase: folP (PQ456_00285).
10. From the product of step 8: 6-Hydroxymethyl-7,8-dihydropterin diphosphate => Dihydropteroate. 6-Hydroxymethyl-7,8-dihydropterin diphosphate + 4-Aminobenzoate <=> Diphosphate + Dihydropteroate (R03067, EC 2.5.1.15). Catalysed by dihydropteroate synthase: folP.
11. Dihydropteroate => Dihydrofolate. ATP + Dihydropteroate + L-Glutamate <=> ADP + Orthophosphate + Dihydrofolate (R02237, EC 6.3.2.12, 6.3.2.17). Catalysed by dihydrofolate synthase / folylpolyglutamate synthase: PQ456_17225.
12. Dihydrofolate <=> Tetrahydrofolate. Tetrahydrofolate + NAD+ <=> Dihydrofolate + NADH + H+ (R00936, EC 1.5.1.3). Catalysed by dihydrofolate reductase: PQ456_12760. Alternatively: Tetrahydrofolate + NADP+ <=> Dihydrofolate + NADPH + H+ (R00939, EC 1.5.1.3). Catalysed by dihydrofolate reductase: PQ456_12760.

Pyrimidine ribonucleotide biosynthesis, UMP => UDP/UTP,CDP/CTP (module M00052, complete in this genome)
1. UMP <=> UDP. ATP + UMP <=> ADP + UDP (R00158, EC 2.7.4.22). Catalysed by uridylate kinase: pyrH (PQ456_08920).
2. UDP <=> UTP. ATP + UDP <=> ADP + UTP (R00156, EC 2.7.4.6). Catalysed by nucleoside-diphosphate kinase: ndk (PQ456_14090).
3. UTP => CTP. ATP + UTP + Ammonia <=> ADP + Orthophosphate + CTP (R00571, EC 6.3.4.2). Catalysed by CTP synthase: PQ456_00475. Alternatively: ATP + UTP + L-Glutamine + H2O <=> ADP + Orthophosphate + CTP + L-Glutamate (R00573, EC 6.3.4.2). Catalysed by CTP synthase: PQ456_00475.
4. CTP <=> CDP. ATP + CDP <=> ADP + CTP (R00570, EC 2.7.4.6). Catalysed by nucleoside-diphosphate kinase: ndk.

NAD biosynthesis, aspartate => quinolinate => NAD (module M00115, complete in this genome)
1. L-Aspartate => Iminoaspartate. L-Aspartate + Oxygen <=> Iminoaspartate + Hydrogen peroxide (R00481, EC 1.4.3.16). Catalysed by L-aspartate oxidase: nadB (PQ456_00240).
2. Iminoaspartate => Quinolinate. Quinolinate + 2 H2O + Orthophosphate <=> Iminoaspartate + Glycerone phosphate (R04292, EC 2.5.1.72). Catalysed by quinolinate synthase: nadA (PQ456_00235).
3. Quinolinate => Nicotinate D-ribonucleotide. Nicotinate D-ribonucleotide + Diphosphate + CO2 <=> Quinolinate + 5-Phospho-alpha-D-ribose 1-diphosphate (R03348, EC 2.4.2.19). Catalysed by nicotinate-nucleotide pyrophosphorylase (carboxylating): nadC (PQ456_00245).
4. Nicotinate D-ribonucleotide => Deamino-NAD+. ATP + Nicotinate D-ribonucleotide <=> Diphosphate + Deamino-NAD+ (R03005, EC 2.7.7.18). Catalysed by nicotinate-nucleotide adenylyltransferase: nadD (PQ456_15830).
5. Deamino-NAD+ => NAD+. ATP + Deamino-NAD+ + Ammonia <=> AMP + Diphosphate + NAD+ (R00189, EC 6.3.1.5). Catalysed by NAD+ synthase: nadE (PQ456_02785).

Pantothenate biosynthesis, valine/L-aspartate => pantothenate (module M00119, complete in this genome)
1. L-Valine <=> 3-Methyl-2-oxobutanoic acid. L-Valine + 2-Oxoglutarate <=> 3-Methyl-2-oxobutanoic acid + L-Glutamate (R01214, EC 2.6.1.42). Catalysed by branched-chain amino acid aminotransferase: PQ456_21755.
2. 3-Methyl-2-oxobutanoic acid => 2-Dehydropantoate. 5,10-Methylenetetrahydrofolate + 3-Methyl-2-oxobutanoic acid + H2O <=> Tetrahydrofolate + 2-Dehydropantoate (R01226, EC 2.1.2.11). Catalysed by 3-methyl-2-oxobutanoate hydroxymethyltransferase: panB (PQ456_13945).
3. 2-Dehydropantoate => (R)-Pantoate. (R)-Pantoate + NADP+ <=> 2-Dehydropantoate + NADPH + H+ (R02472, EC 1.1.1.169). Catalysed by 2-dehydropantoate 2-reductase: PQ456_02560, PQ456_15490.
4. New starting compound: L-Aspartate => beta-Alanine. L-Aspartate <=> beta-Alanine + CO2 (R00489, EC 4.1.1.11). Catalysed by aspartate 1-decarboxylase: PQ456_13935.
5. (R)-Pantoate + beta-Alanine => Pantothenate. ATP + (R)-Pantoate + beta-Alanine <=> AMP + Diphosphate + Pantothenate (R02473, EC 6.3.2.1). Catalysed by pantoate--beta-alanine ligase: panC (PQ456_13940).

Coenzyme A biosynthesis, pantothenate => CoA (module M00120, complete in this genome)
1. Pantothenate => D-4'-Phosphopantothenate. ATP + Pantothenate <=> ADP + D-4'-Phosphopantothenate (R03018, EC 2.7.1.33). Catalysed by type I pantothenate kinase: coaA (PQ456_11630); type III pantothenate kinase: PQ456_00250.
2. D-4'-Phosphopantothenate => (R)-4'-Phosphopantothenoyl-L-cysteine. CTP + D-4'-Phosphopantothenate + L-Cysteine <=> CMP + Diphosphate + (R)-4'-Phosphopantothenoyl-L-cysteine (R04231, EC 6.3.2.5). Catalysed by phosphopantothenoylcysteine decarboxylase / phosphopantothenate---cysteine ligase: coaBC (PQ456_14940).
3. (R)-4'-Phosphopantothenoyl-L-cysteine => Pantetheine 4'-phosphate. (R)-4'-Phosphopantothenoyl-L-cysteine <=> Pantetheine 4'-phosphate + CO2 (R03269, EC 4.1.1.36). Catalysed by phosphopantothenoylcysteine decarboxylase / phosphopantothenate---cysteine ligase: coaBC.
4. Pantetheine 4'-phosphate => Dephospho-CoA. ATP + Pantetheine 4'-phosphate <=> Diphosphate + Dephospho-CoA (R03035, EC 2.7.7.3). Catalysed by pantetheine-phosphate adenylyltransferase: coaD (PQ456_08490).
5. Dephospho-CoA => CoA. ATP + Dephospho-CoA <=> ADP + CoA (R00130, EC 2.7.1.24). Catalysed by dephospho-CoA kinase: coaE (PQ456_07365).

Molybdenum cofactor biosynthesis, GTP => molybdenum cofactor (module M00880, complete in this genome)
1. GTP => (8S)-3',8-Cyclo-7,8-dihydroguanosine 5'-triphosphate. GTP + S-Adenosyl-L-methionine + Reduced acceptor <=> (8S)-3',8-Cyclo-7,8-dihydroguanosine 5'-triphosphate + 5'-Deoxyadenosine + L-Methionine + Acceptor (R09394, EC 4.1.99.22). Catalysed by GTP 3',8-cyclase: moaA (PQ456_16335).
2. (8S)-3',8-Cyclo-7,8-dihydroguanosine 5'-triphosphate => Precursor Z. (8S)-3',8-Cyclo-7,8-dihydroguanosine 5'-triphosphate + H2O <=> Precursor Z + Diphosphate (R11372, EC 4.6.1.17). Catalysed by cyclic pyranopterin monophosphate synthase: moaC (PQ456_05680).
3. Precursor Z => Molybdopterin. Precursor Z + 2 Thiocarboxy-[sulfur-carrier protein] <=> Molybdopterin + 2 Sulfur-carrier protein (R09395, EC 2.8.1.12). Catalysed by molybdopterin synthase catalytic subunit: PQ456_07225.
4. Molybdopterin => Adenylated molybdopterin. ATP + Molybdopterin <=> Diphosphate + Adenylated molybdopterin (R09726, EC 2.7.7.75). Catalysed by molybdopterin adenylyltransferase: PQ456_09170; molybdopterin adenylyltransferase: PQ456_05685.
5. Adenylated molybdopterin => Molybdoenzyme molybdenum cofactor. Adenylated molybdopterin + Molybdate <=> Molybdoenzyme molybdenum cofactor + AMP + H2O (R09735, EC 2.10.1.1). Catalysed by molybdopterin molybdotransferase: PQ456_12535.

Adenine ribonucleotide biosynthesis, IMP => ADP,ATP (module M00049, complete in this genome)
1. IMP => N6-(1,2-Dicarboxyethyl)-AMP. GTP + IMP + L-Aspartate <=> GDP + Orthophosphate + N6-(1,2-Dicarboxyethyl)-AMP (R01135, EC 6.3.4.4). Catalysed by adenylosuccinate synthase: PQ456_22785.
2. N6-(1,2-Dicarboxyethyl)-AMP => AMP. N6-(1,2-Dicarboxyethyl)-AMP <=> Fumarate + AMP (R01083, EC 4.3.2.2). Catalysed by adenylosuccinate lyase: purB (PQ456_03305).
3. AMP => ADP. ATP + AMP <=> 2 ADP (R00127, EC 2.7.4.3). Catalysed by adenylate kinase: PQ456_19125.
4. ADP => ATP. ATP + NDP <=> ADP + Nucleoside triphosphate (R00331, EC 2.7.4.6). Catalysed by nucleoside-diphosphate kinase: ndk.

Lipoic acid biosynthesis, plants and bacteria, octanoyl-ACP => dihydrolipoyl-E2/H (module M00881, complete in this genome)
1. Octanoyl-[acp] => [Lipoyl-carrier protein E2]-N6-octanoyl-L-lysine. Octanoyl-[acp] + Lipoyl-carrier protein E2 <=> [Lipoyl-carrier protein E2]-N6-octanoyl-L-lysine + Acyl-carrier protein (R12427, EC 2.3.1.181). Catalysed by lipoyl(octanoyl) transferase: lipB (PQ456_14375).
2. [Lipoyl-carrier protein E2]-N6-octanoyl-L-lysine => Enzyme N6-(dihydrolipoyl)lysine. [Lipoyl-carrier protein E2]-N6-octanoyl-L-lysine + [Fe-S] cluster scaffold protein carrying a [4Fe-4S]2+ cluster + 2 S-Adenosyl-L-methionine + 2 Reduced [2Fe-2S] ferredoxin + 8 H+ <=> Enzyme N6-(dihydrolipoyl)lysine + [Fe-S] cluster scaffold protein + 2 Hydrogen sulfide + 4 Fe2+ + 2 L-Methionine + 2 5'-Deoxyadenosine + 2 Oxidized [2Fe-2S] ferredoxin (R12423, EC 2.8.1.8). Catalysed by lipoyl synthase: lipA (PQ456_18185).
3. From the substrate of step 1: Octanoyl-[acp] => [Glycine cleavage system H]-N6-octanoyl-L-lysine. Octanoyl-[acp] + Glycine cleavage system H <=> [Glycine cleavage system H]-N6-octanoyl-L-lysine + Acyl-carrier protein (R12428, EC 2.3.1.181). Catalysed by lipoyl(octanoyl) transferase: lipB.
4. [Glycine cleavage system H]-N6-octanoyl-L-lysine => Dihydrolipoylprotein. [Glycine cleavage system H]-N6-octanoyl-L-lysine + [Fe-S] cluster scaffold protein carrying a [4Fe-4S]2+ cluster + 2 S-Adenosyl-L-methionine + 2 Reduced [2Fe-2S] ferredoxin + 8 H+ <=> Dihydrolipoylprotein + [Fe-S] cluster scaffold protein + 2 Hydrogen sulfide + 4 Fe2+ + 2 L-Methionine + 2 5'-Deoxyadenosine + 2 Oxidized [2Fe-2S] ferredoxin (R12424, EC 2.8.1.8). Catalysed by lipoyl synthase: lipA.

Heme biosynthesis, plants and bacteria, glutamate => heme (module M00121, partly present)
1. L-Glutamate => L-Glutamyl-tRNA(Glu). tRNA(Glu) + L-Glutamate + ATP <=> L-Glutamyl-tRNA(Glu) + Diphosphate + AMP (R05578, EC 6.1.1.24). Catalysed by nondiscriminating glutamyl-tRNA synthetase: gltX (PQ456_19340).
2. L-Glutamyl-tRNA(Glu) => (S)-4-Amino-5-oxopentanoate. Reaction R04109 (hemA), as in step 1 of module M00926.
3. (S)-4-Amino-5-oxopentanoate => 5-Aminolevulinate. Reaction R02272 (PQ456_03005, hemL), as in step 2 of module M00926.
4. 5-Aminolevulinate => Porphobilinogen. Reaction R00036 (hemB), as in step 3 of module M00926.
5. Porphobilinogen => Hydroxymethylbilane. Reaction R00084 (hemC), as in step 4 of module M00926.
6. Hydroxymethylbilane => Uroporphyrinogen III. Reaction R03165 (PQ456_10455, cobA), as in step 5 of module M00926.
7. Uroporphyrinogen III => Coproporphyrinogen III. Reaction R03197 (hemE), as in step 6 of module M00926.
8. Coproporphyrinogen III => Protoporphyrinogen IX. Coproporphyrinogen III + 2 S-Adenosyl-L-methionine <=> Protoporphyrinogen IX + 2 CO2 + 2 L-Methionine + 2 5'-Deoxyadenosine (R06895, EC 1.3.98.3). Catalysed by oxygen-independent coproporphyrinogen III oxidase: PQ456_17375.
9. Protoporphyrinogen IX => Protoporphyrin. Protoporphyrinogen IX + 3 Oxygen <=> Protoporphyrin + 3 Hydrogen peroxide (R03222, EC 1.3.3.4). Catalysed by protoporphyrinogen/coproporphyrinogen III oxidase: hemG.
10. Protoporphyrin => Heme. Protoporphyrin + Fe2+ <=> Heme + 2 H+ (R00310, EC 4.98.1.1). Catalysed by protoporphyrin/coproporphyrin ferrochelatase: hemH.

De novo pyrimidine biosynthesis, glutamine (+ PRPP) => UMP (module M00051, partly present)
1. L-Glutamine => Carbamoyl phosphate. 2 ATP + L-Glutamine + HCO3- + H2O <=> 2 ADP + Orthophosphate + L-Glutamate + Carbamoyl phosphate (R00575, EC 6.3.5.5). Catalysed by carbamoyl-phosphate synthase large subunit: carB (PQ456_15315); carbamoyl-phosphate synthase small subunit: carA (PQ456_15320).
2. Carbamoyl phosphate => N-Carbamoyl-L-aspartate. Carbamoyl phosphate + L-Aspartate <=> Orthophosphate + N-Carbamoyl-L-aspartate (R01397, EC 2.1.3.2). Catalysed by aspartate carbamoyltransferase catalytic subunit: PQ456_15330.
3. N-Carbamoyl-L-aspartate => (S)-Dihydroorotate. (S)-Dihydroorotate + H2O <=> N-Carbamoyl-L-aspartate (R01993, EC 3.5.2.3). Catalysed by dihydroorotase: PQ456_15325.
4. (S)-Dihydroorotate => Orotate. (S)-Dihydroorotate + Quinone <=> Orotate + Hydroquinone (R01868, EC 1.3.5.2). Catalysed by dihydroorotate dehydrogenase: PQ456_07925. Alternatively: (S)-Dihydroorotate + NAD+ <=> Orotate + H+ + NADH (R01869, EC 1.3.1.14). Catalysed by dihydroorotate dehydrogenase (NAD+) catalytic subunit: PQ456_21970.
5. Orotate + 5-Phospho-alpha-D-ribose 1-diphosphate => Orotidine 5'-phosphate. Orotidine 5'-phosphate + Diphosphate <=> Orotate + 5-Phospho-alpha-D-ribose 1-diphosphate (R01870, EC 2.4.2.10). Catalysed by orotate phosphoribosyltransferase: pyrE (PQ456_15305).
6. Orotidine 5'-phosphate => UMP. Orotidine 5'-phosphate <=> UMP + CO2 (R00965, EC 4.1.1.23). Catalysed by orotidine-5'-phosphate decarboxylase: pyrF (PQ456_15310).

Thiamine biosynthesis, prokaryotes, AIR (+ DXP/glycine) => TMP/TPP (module M00895, partly present)
1. Sulfur-carrier protein => Adenylyl-[sulfur-carrier protein]. Sulfur-carrier protein + ATP <=> Adenylyl-[sulfur-carrier protein] + Diphosphate (R07459, EC 2.7.7.73). Catalysed by sulfur carrier protein ThiS adenylyltransferase: PQ456_12815.
2. Adenylyl-[sulfur-carrier protein] => Thiocarboxy-[sulfur-carrier protein]. [Enzyme]-S-sulfanylcysteine + Adenylyl-[sulfur-carrier protein] + Reduced acceptor <=> AMP + Thiocarboxy-[sulfur-carrier protein] + [Enzyme]-cysteine + Acceptor (R07461, EC 2.8.1.4). Catalysed by tRNA uracil 4-sulfurtransferase: thiI (PQ456_15525).
3. New starting compound: Glycine => Iminoglycine. Glycine + Oxygen <=> Iminoglycine + Hydrogen peroxide (R07463, EC 1.4.3.19). Catalysed by glycine oxidase: PQ456_12830.
4. 1-Deoxy-D-xylulose 5-phosphate + Iminoglycine + Thiocarboxy-[sulfur-carrier protein] => 2-[(2R,5Z)-2-Carboxy-4-methylthiazol-5(2H)-ylidene]ethyl phosphate. 1-Deoxy-D-xylulose 5-phosphate + Iminoglycine + Thiocarboxy-[sulfur-carrier protein] <=> 2-[(2R,5Z)-2-Carboxy-4-methylthiazol-5(2H)-ylidene]ethyl phosphate + Sulfur-carrier protein + 2 H2O (R10247, EC 2.8.1.10). Catalysed by thiazole synthase: PQ456_12820.
5. 2-[(2R,5Z)-2-Carboxy-4-methylthiazol-5(2H)-ylidene]ethyl phosphate <=> 2-(2-Carboxy-4-methylthiazol-5-yl)ethyl phosphate (R09977, EC 5.3.99.10). Catalysed by thiazole tautomerase (transcriptional regulator TenI): PQ456_12835.
6. New starting compound: Aminoimidazole ribotide => 4-Amino-2-methyl-5-(phosphooxymethyl)pyrimidine. Reaction R03472.
7. 4-Amino-2-methyl-5-(phosphooxymethyl)pyrimidine => 4-Amino-5-hydroxymethyl-2-methylpyrimidine diphosphate. ATP + 4-Amino-2-methyl-5-(phosphooxymethyl)pyrimidine <=> ADP + 4-Amino-5-hydroxymethyl-2-methylpyrimidine diphosphate (R04509, EC 2.7.4.7). Catalysed by hydroxymethylpyrimidine/phosphomethylpyrimidine kinase: thiD (PQ456_03605).
8. 4-Amino-5-hydroxymethyl-2-methylpyrimidine diphosphate + 2-(2-Carboxy-4-methylthiazol-5-yl)ethyl phosphate => Thiamin monophosphate. 4-Amino-5-hydroxymethyl-2-methylpyrimidine diphosphate + 2-(2-Carboxy-4-methylthiazol-5-yl)ethyl phosphate <=> Thiamin monophosphate + Diphosphate + CO2 (R10712, EC 2.5.1.3). Catalysed by thiamine-phosphate pyrophosphorylase: thiE (PQ456_03715).
9. Thiamin monophosphate => Thiamin diphosphate. Reaction R00617.

Pimeloyl-ACP biosynthesis, BioC-BioH pathway, malonyl-ACP => pimeloyl-ACP (module M00572, partly present)
1. Malonyl-[acyl-carrier protein] => Malonyl-[acp] methyl ester. Reaction R09543.
2. Malonyl-[acp] methyl ester => 3-Ketoglutaryl-[acp] methyl ester. Malonyl-[acp] methyl ester + Malonyl-[acyl-carrier protein] <=> 3-Ketoglutaryl-[acp] methyl ester + CO2 + Acyl-carrier protein (R10115, EC 2.3.1.179). Catalysed by 3-oxoacyl-[acyl-carrier-protein] synthase II: fabF (PQ456_08545), fabF (PQ456_10220).
3. 3-Ketoglutaryl-[acp] methyl ester => 3-Hydroxyglutaryl-[acp] methyl ester. 3-Ketoglutaryl-[acp] methyl ester + NADPH + H+ <=> 3-Hydroxyglutaryl-[acp] methyl ester + NADP+ (R10116, EC 1.1.1.100). Catalysed by 3-oxoacyl-[acyl-carrier protein] reductase: PQ456_01060, PQ456_04065, fabG (PQ456_08535), fabG (PQ456_09065), PQ456_17970, PQ456_22250.
4. 3-Hydroxyglutaryl-[acp] methyl ester => Enoylglutaryl-[acp] methyl ester. 3-Hydroxyglutaryl-[acp] methyl ester <=> Enoylglutaryl-[acp] methyl ester + H2O (R10117, EC 4.2.1.59). Catalysed by 3-hydroxyacyl-[acyl-carrier-protein] dehydratase: fabZ (PQ456_19955).
5. Enoylglutaryl-[acp] methyl ester => Glutaryl-[acp] methyl ester. Reaction R10118.
6. Glutaryl-[acp] methyl ester => 3-Ketopimeloyl-[acp] methyl ester. Glutaryl-[acp] methyl ester + Malonyl-[acyl-carrier protein] <=> 3-Ketopimeloyl-[acp] methyl ester + CO2 + Acyl-carrier protein (R10119, EC 2.3.1.179). Catalysed by 3-oxoacyl-[acyl-carrier-protein] synthase II: fabF.
7. 3-Ketopimeloyl-[acp] methyl ester => 3-Hydroxypimeloyl-[acp] methyl ester. 3-Ketopimeloyl-[acp] methyl ester + NADPH + H+ <=> 3-Hydroxypimeloyl-[acp] methyl ester + NADP+ (R10120, EC 1.1.1.100). Catalysed by 3-oxoacyl-[acyl-carrier protein] reductase: PQ456_01060, PQ456_04065, fabG, PQ456_17970, PQ456_22250.
8. 3-Hydroxypimeloyl-[acp] methyl ester => Enoylpimeloyl-[acp] methyl ester. 3-Hydroxypimeloyl-[acp] methyl ester <=> Enoylpimeloyl-[acp] methyl ester + H2O (R10121, EC 4.2.1.59). Catalysed by 3-hydroxyacyl-[acyl-carrier-protein] dehydratase: fabZ.
9. Enoylpimeloyl-[acp] methyl ester => Pimeloyl-[acyl-carrier protein] methyl ester. Reaction R10122.
10. Pimeloyl-[acyl-carrier protein] methyl ester => Pimeloyl-[acyl-carrier protein]. Reaction R09725.

Menaquinone biosynthesis, futalosine pathway (module M00930, partly present)
1. Chorismate => 3-[(1-Carboxyvinyl)oxy]benzoate. Chorismate <=> 3-[(1-Carboxyvinyl)oxy]benzoate + H2O (R10666, EC 4.2.1.151). Catalysed by chorismate dehydratase: PQ456_14100.
2. 3-[(1-Carboxyvinyl)oxy]benzoate => 6-Amino-6-deoxyfutalosine. S-Adenosyl-L-methionine + 3-[(1-Carboxyvinyl)oxy]benzoate + H2O <=> 6-Amino-6-deoxyfutalosine + L-Methionine + HCO3- (R10667, EC 2.5.1.120). Catalysed by aminodeoxyfutalosine synthase: mqnE (PQ456_17950).
3. 6-Amino-6-deoxyfutalosine => Futalosine. Reaction R10695.
4. Futalosine => Dehypoxanthine futalosine. Futalosine + H2O <=> Dehypoxanthine futalosine + Hypoxanthine (R08587, EC 3.2.2.26). Catalysed by futalosine hydrolase: PQ456_04565.
5. Dehypoxanthine futalosine => Cyclic dehypoxanthine futalosine. Dehypoxanthine futalosine + S-Adenosyl-L-methionine <=> Cyclic dehypoxanthine futalosine + 5'-Deoxyadenosine + L-Methionine (R08588, EC 1.21.98.1). Catalysed by cyclic dehypoxanthinyl futalosine synthase: mqnC (PQ456_06805).
6. Cyclic dehypoxanthine futalosine => 1,4-Dihydroxy-6-naphthoate. Cyclic dehypoxanthine futalosine <=> 1,4-Dihydroxy-6-naphthoate + Glycerone (R08589, EC 4.1.99.29). Catalysed by 5,8-dihydroxy-2-naphthoate synthase: PQ456_04560.

C1-unit interconversion, prokaryotes (module M00140, partly present)
1. Tetrahydrofolate => 5,10-Methylenetetrahydrofolate. 5,10-Methylenetetrahydrofolate + Glycine + H2O <=> Tetrahydrofolate + L-Serine (R00945, EC 2.1.2.1). Catalysed by glycine hydroxymethyltransferase: PQ456_20050.
2. 5,10-Methylenetetrahydrofolate <=> 5,10-Methenyltetrahydrofolate. 5,10-Methylenetetrahydrofolate + NADP+ <=> 5,10-Methenyltetrahydrofolate + NADPH (R01220, EC 1.5.1.5). Catalysed by methylenetetrahydrofolate dehydrogenase (NADP+) / methenyltetrahydrofolate cyclohydrolase: folD (PQ456_14560).
3. 5,10-Methenyltetrahydrofolate <=> 10-Formyltetrahydrofolate. 5,10-Methenyltetrahydrofolate + H2O <=> 10-Formyltetrahydrofolate + H+ (R01655, EC 3.5.4.9). Catalysed by methylenetetrahydrofolate dehydrogenase (NADP+) / methenyltetrahydrofolate cyclohydrolase: folD.
4. 10-Formyltetrahydrofolate => Tetrahydrofolate. Reaction R00943.

Further reactions
- 1,4-Dihydroxy-2-naphthoate + all-trans-Polyprenyl diphosphate => Demethylmenaquinol. all-trans-Polyprenyl diphosphate + 1,4-Dihydroxy-2-naphthoate <=> Demethylmenaquinol + Diphosphate + CO2 (R10757, EC 2.5.1.74). Catalysed by 1,4-dihydroxy-2-naphthoate polyprenyltransferase: PQ456_07540.
- Demethylmenaquinol => Menaquinol. Demethylmenaquinol + S-Adenosyl-L-methionine <=> Menaquinol + S-Adenosyl-L-homocysteine (R09736, EC 2.1.1.163). Catalysed by demethylmenaquinone methyltransferase / 2-methoxy-6-polyprenyl-1,4-benzoquinol methylase: PQ456_14115.
- 4-Hydroxybenzoate + all-trans-Polyprenyl diphosphate => 4-Hydroxy-3-polyprenylbenzoate. all-trans-Polyprenyl diphosphate + 4-Hydroxybenzoate <=> 4-Hydroxy-3-polyprenylbenzoate + Diphosphate (R05000, EC 2.5.1.39). Catalysed by 4-hydroxybenzoate polyprenyltransferase: ubiA (PQ456_14110).
- 4-Hydroxy-3-polyprenylbenzoate => 2-Polyprenylphenol. 2-Polyprenylphenol + CO2 <=> 4-Hydroxy-3-polyprenylbenzoate (R04985, EC 4.1.1.98). Catalysed by 4-hydroxy-3-polyprenylbenzoate decarboxylase: PQ456_07455; flavin prenyltransferase: PQ456_14105.
- 2-Methoxy-6-all-trans-polyprenyl-1,4-benzoquinol => 5-Methoxy-2-methyl-3-(all-trans-polyprenyl)benzene-1,4-diol. S-Adenosyl-L-methionine + 2-Methoxy-6-all-trans-polyprenyl-1,4-benzoquinol <=> S-Adenosyl-L-homocysteine + 5-Methoxy-2-methyl-3-(all-trans-polyprenyl)benzene-1,4-diol (R09737, EC 2.1.1.201). Catalysed by demethylmenaquinone methyltransferase / 2-methoxy-6-polyprenyl-1,4-benzoquinol methylase: PQ456_14115.
- Cob(II)yrinate a,c diamide => Adenosyl cobyrinate a,c diamide. 2 ATP + 2 Cob(II)yrinate a,c diamide + [Reduced NADPH---hemoprotein reductase] <=> 2 Triphosphate + 2 Adenosyl cobyrinate a,c diamide + [Oxidized NADPH---hemoprotein reductase] (R12184, EC 2.5.1.17). Catalysed by cob(I)alamin adenosyltransferase: PQ456_06725.
- D-Fructose 6-phosphate => D-Mannose 6-phosphate. D-Mannose 6-phosphate <=> D-Fructose 6-phosphate (R00772, EC 5.3.1.8). Catalysed by mannose-6-phosphate isomerase: PQ456_06500.
- D-Glucose 1-phosphate => UDP-glucose. UTP + D-Glucose 1-phosphate <=> Diphosphate + UDP-glucose (R00289, EC 2.7.7.9). Catalysed by UTP--glucose-1-phosphate uridylyltransferase: galU (PQ456_02385), galU (PQ456_18725), galU (PQ456_19575), galU (PQ456_19580).
- UDP-glucose => UDP-glucuronate. UDP-glucose + H2O + 2 NAD+ <=> UDP-glucuronate + 2 NADH + 2 H+ (R00286, EC 1.1.1.22). Catalysed by UDPglucose 6-dehydrogenase: PQ456_02450.
- beta-D-Glucuronoside => D-Glucuronate. H2O + beta-D-Glucuronoside <=> D-Glucuronate + Alcohol (R01478, EC 3.2.1.31). Catalysed by beta-glucuronidase: PQ456_09840.
- 2-Oxo-3-hydroxy-4-phosphobutanoate <=> O-Phospho-4-hydroxy-L-threonine. O-Phospho-4-hydroxy-L-threonine + 2-Oxoglutarate <=> 2-Oxo-3-hydroxy-4-phosphobutanoate + L-Glutamate (R05085, EC 2.6.1.52). Catalysed by phosphoserine aminotransferase: serC (PQ456_06880).
- Pyridoxine phosphate => Pyridoxal phosphate. Pyridoxine phosphate + Oxygen <=> Hydrogen peroxide + Pyridoxal phosphate (R00278, EC 1.4.3.5). Catalysed by pyridoxamine 5'-phosphate oxidase: PQ456_20290.
- Thiamin monophosphate => Thiamine. Thiamin monophosphate + H2O <=> Thiamine + Orthophosphate (R02135, EC 3.1.3.1). Catalysed by alkaline phosphatase: PQ456_09535, PQ456_21525.
- Thiamine => Thiamin diphosphate. ATP + Thiamine <=> AMP + Thiamin diphosphate (R00619, EC 2.7.6.2). Catalysed by thiamine pyrophosphokinase: PQ456_12805.
- 3-Aminopropanal => beta-Alanine. 3-Aminopropanal + NAD+ + H2O <=> beta-Alanine + NADH + H+ (R00904, EC 1.2.1.3). Catalysed by aldehyde dehydrogenase (NAD+): PQ456_01985, PQ456_09455, PQ456_11185.
- Dihydrolipoylprotein => Enzyme N6-(dihydrolipoyl)lysine. Dihydrolipoylprotein + Lipoyl-carrier protein E2 <=> Glycine cleavage system H + Enzyme N6-(dihydrolipoyl)lysine (R12432, EC 2.3.1.204). Catalysed by lipoyl-[GcvH]:protein N-lipoyltransferase: PQ456_02850.
- D-Ribose 5-phosphate + D-Glyceraldehyde 3-phosphate + L-Glutamine => Pyridoxal phosphate. D-Ribose 5-phosphate + D-Glyceraldehyde 3-phosphate + L-Glutamine <=> Pyridoxal phosphate + L-Glutamate + 3 H2O + Orthophosphate (R10089, EC 4.3.3.6). Catalysed by pyridoxal 5'-phosphate synthase pdxS subunit: pdxS (PQ456_00340); pyridoxal 5'-phosphate synthase pdxT subunit: pdxT (PQ456_00345).
- 4-Amino-4-deoxychorismate => 4-Aminobenzoate. 4-Amino-4-deoxychorismate <=> 4-Aminobenzoate + Pyruvate (R05553, EC 4.1.3.38). Catalysed by 4-amino-4-deoxychorismate lyase: pabC (PQ456_00280).
- Phylloquinone => Phylloquinol. Phylloquinone + NADH + H+ <=> Phylloquinol + NAD+ (R03816, EC 1.6.5.2). Catalysed by NAD(P)H dehydrogenase (quinone): PQ456_20455; NAD(P)H dehydrogenase (quinone): PQ456_16120.
- Heme => Heme O. Heme + H2O + trans,trans-Farnesyl diphosphate <=> Heme O + Diphosphate (R07411, EC 2.5.1.141). Catalysed by heme o synthase: cyoE (PQ456_11505), cyoE (PQ456_18080).
- Heme O => Heme A. Heme O + H2O + 2 Acceptor <=> Heme A + 2 Reduced acceptor (R07412, EC 1.17.99.9). Catalysed by heme a synthase: PQ456_18000.
- GTP => 7,8-Dihydroneopterin 3'-triphosphate. GTP + H2O <=> 7,8-Dihydroneopterin 3'-triphosphate + Formate (R00424, EC 3.5.4.16). Catalysed by GTP cyclohydrolase IA: folE.
- 7,8-Dihydroneopterin 3'-triphosphate => 6-Pyruvoyltetrahydropterin. 7,8-Dihydroneopterin 3'-triphosphate <=> 6-Pyruvoyltetrahydropterin + Triphosphate (R04286, EC 4.2.3.12). Catalysed by 6-pyruvoyltetrahydropterin/6-carboxytetrahydropterin synthase: queD (PQ456_05405).
- 4-Methyl-5-(2-phosphooxyethyl)thiazole + 4-Amino-5-hydroxymethyl-2-methylpyrimidine diphosphate => Thiamin monophosphate. 4-Amino-5-hydroxymethyl-2-methylpyrimidine diphosphate + 4-Methyl-5-(2-phosphooxyethyl)thiazole <=> Diphosphate + Thiamin monophosphate (R03223, EC 2.5.1.3). Catalysed by thiamine-phosphate pyrophosphorylase: thiE.
- Menaquinone => Menaquinol. Menaquinone + H+ + NADH <=> Menaquinol + NAD+ (R02964, EC 1.6.5.2). Catalysed by NAD(P)H dehydrogenase (quinone): PQ456_20455; NAD(P)H dehydrogenase (quinone): PQ456_16120.
- NAD+ => NADP+. ATP + NAD+ <=> ADP + NADP+ (R00104, EC 2.7.1.23). Catalysed by NAD+ kinase: PQ456_18175.
- Dihydrofolate <=> Folate. Dihydrofolate + NAD+ <=> Folate + NADH + H+ (R02235, EC 1.5.1.3). Catalysed by dihydrofolate reductase: PQ456_12760.
- Folate => Tetrahydrofolate. Tetrahydrofolate + 2 NAD+ <=> Folate + 2 NADH + 2 H+ (R00937, EC 1.5.1.3). Catalysed by dihydrofolate reductase: PQ456_12760.
- Tetrahydrofolate <=> THF-L-glutamate. ATP + Tetrahydrofolate + L-Glutamate <=> ADP + Orthophosphate + THF-L-glutamate (R00942, EC 6.3.2.17). Catalysed by dihydrofolate synthase / folylpolyglutamate synthase: PQ456_17225.
- Folate => Tetrahydrofolate. Tetrahydrofolate + 2 NADP+ <=> Folate + 2 NADPH + 2 H+ (R00940, EC 1.5.1.3). Catalysed by dihydrofolate reductase: PQ456_12760.
- Dihydrofolate <=> Folate. Dihydrofolate + NADP+ <=> Folate + NADPH + H+ (R02236, EC 1.5.1.3). Catalysed by dihydrofolate reductase: PQ456_12760.
- Thiamine => 5-(2-Hydroxyethyl)-4-methylthiazole + 4-Amino-5-hydroxymethyl-2-methylpyrimidine. Thiamine + H2O <=> 4-Amino-5-hydroxymethyl-2-methylpyrimidine + 5-(2-Hydroxyethyl)-4-methylthiazole + H+ (R02133, EC 3.5.99.2). Catalysed by thiaminase (transcriptional activator TenA): tenA (PQ456_22160).
- 4-Amino-5-hydroxymethyl-2-methylpyrimidine => 4-Amino-2-methyl-5-(phosphooxymethyl)pyrimidine. ATP + 4-Amino-5-hydroxymethyl-2-methylpyrimidine <=> ADP + 4-Amino-2-methyl-5-(phosphooxymethyl)pyrimidine (R03471, EC 2.7.1.49). Catalysed by hydroxymethylpyrimidine/phosphomethylpyrimidine kinase: thiD.
- 5-(2-Hydroxyethyl)-4-methylthiazole => 4-Methyl-5-(2-phosphooxyethyl)thiazole. ATP + 5-(2-Hydroxyethyl)-4-methylthiazole <=> ADP + 4-Methyl-5-(2-phosphooxyethyl)thiazole (R04448, EC 2.7.1.50). Catalysed by hydroxyethylthiazole kinase: thiM (PQ456_03705).
- Enzyme N6-(dihydrolipoyl)lysine <=> Enzyme N6-(lipoyl)lysine. Enzyme N6-(dihydrolipoyl)lysine + NAD+ <=> Enzyme N6-(lipoyl)lysine + NADH + H+ (R07618, EC 1.8.1.4). Catalysed by dihydrolipoyl dehydrogenase: lpdA (PQ456_12780), lpdA (PQ456_14395).
- Pyridoxal <=> Pyridoxal phosphate. ATP + Pyridoxal <=> ADP + Pyridoxal phosphate (R00174, EC 2.7.1.35). Catalysed by pyridoxine kinase: thiD (PQ456_10460).
- L-Methionine => S-Adenosyl-L-methionine. Orthophosphate + Diphosphate + S-Adenosyl-L-methionine <=> ATP + L-Methionine + H2O (R00177, EC 2.5.1.6). Catalysed by S-adenosylmethionine synthetase: metK (PQ456_19910).
- Nicotinate => Nicotinate D-ribonucleotide. Nicotinate D-ribonucleotide + Diphosphate + ADP + Orthophosphate <=> Nicotinate + 5-Phospho-alpha-D-ribose 1-diphosphate + ATP + H2O + H+ (R01724, EC 6.3.4.21). Catalysed by nicotinate phosphoribosyltransferase: PQ456_09160.
- Cob(I)alamin => Cobamide coenzyme. ATP + Cob(I)alamin <=> Triphosphate + Cobamide coenzyme (R01492, EC 2.5.1.17). Catalysed by cob(I)alamin adenosyltransferase: PQ456_06725.
- Pyridoxine <=> Pyridoxine phosphate. ATP + Pyridoxine <=> ADP + Pyridoxine phosphate (R01909, EC 2.7.1.35). Catalysed by pyridoxine kinase: thiD.
- L-Cysteine => [Enzyme]-S-sulfanylcysteine. [Enzyme]-cysteine + L-Cysteine <=> [Enzyme]-S-sulfanylcysteine + L-Alanine (R07460, EC 2.8.1.7). Catalysed by cysteine desulfurase: PQ456_04385, PQ456_15530, PQ456_16900.
- Octanoic acid => [Lipoyl-carrier protein E2]-N6-octanoyl-L-lysine. ATP + Octanoic acid + Lipoyl-carrier protein E2 <=> [Lipoyl-carrier protein E2]-N6-octanoyl-L-lysine + AMP + Diphosphate (R12429, EC 6.3.1.20). Catalysed by lipoate---protein ligase: PQ456_06145.
- 7,8-Dihydrobiopterin => Tetrahydrobiopterin. Tetrahydrobiopterin + NADP+ <=> 7,8-Dihydrobiopterin + NADPH + H+ (R11765, EC 1.5.1.3). Catalysed by dihydrofolate reductase: PQ456_12760.
- THF-polyglutamate <=> THF-polyglutamate. ATP + THF-polyglutamate(n) + L-Glutamate <=> ADP + Orthophosphate + THF-polyglutamate(n+1) (R04241, EC 6.3.2.17). Catalysed by dihydrofolate synthase / folylpolyglutamate synthase: PQ456_17225.

Modules complete in this genome
- Riboflavin biosynthesis, plants and bacteria, GTP => riboflavin/FMN/FAD (M00125)
- Tetrahydrofolate biosynthesis, GTP => THF (M00126)
- Adenine ribonucleotide biosynthesis, IMP => ADP,ATP (M00049)
- Pyrimidine ribonucleotide biosynthesis, UMP => UDP/UTP,CDP/CTP (M00052)
- NAD biosynthesis, aspartate => quinolinate => NAD (M00115)
- Pantothenate biosynthesis, valine/L-aspartate => pantothenate (M00119)
- Coenzyme A biosynthesis, pantothenate => CoA (M00120)
- Siroheme biosynthesis, glutamyl-tRNA => siroheme (M00846)
- Lipoic acid biosynthesis, plants and bacteria, octanoyl-ACP => dihydrolipoyl-E2/H (M00881)
- Molybdenum cofactor biosynthesis, GTP => molybdenum cofactor (M00880)
- Heme biosynthesis, bacteria, glutamyl-tRNA => coproporphyrin III => heme (M00926)
- Pyridoxal phosphate biosynthesis, R5P + glyceraldehyde-3P + glutamine => pyridoxal-P (M00916)
